Fatty acid oxidation in Streptococcus agalactiae BSU96
Subsystem of AGORA2 Streptococcus agalactiae BSU96, a genome-scale metabolic model of Streptococcus agalactiae BSU96, version 2.01. It holds 11 reactions and 11 genes.

1. acetyl-CoA C-acyltransferase (butanoyl-CoA) (r), EC 2.3.1.16
   Acetyl-CoA + Butanoyl-CoA <-> 3-Oxohexanoyl-CoA + CoA  (cytosol)
   Genes: SAG0105_RS116920 or (SAG0105_RS116920 or WP_000796102.1)

2. acetyl-CoA C-acyltransferase (hexanoyl-CoA) (r), EC 2.3.1.16
   Acetyl-CoA + Hexanoyl-CoA (n-C6:0CoA) <-> 3-Oxooctanoyl-CoA + CoA  (cytosol)
   Genes: SAG0105_RS116920

3. acetyl-CoA C-acyltransferase (octanoyl-CoA) (r), EC 2.3.1.16
   Acetyl-CoA + Octanoyl-CoA (n-C8:0CoA) <-> 3-Oxodecanoyl-CoA + CoA  (cytosol)
   Genes: SAG0105_RS116920

4. acetyl-CoA C-acyltransferase (decanoyl-CoA) (r), EC 2.3.1.16
   Acetyl-CoA + Decanoyl-CoA (n-C10:0CoA) <-> 3-Oxododecanoyl-CoA + CoA  (cytosol)
   Genes: SAG0105_RS116920

5. acetyl-CoA C-acyltransferase (dodecanoyl-CoA) (r), EC 2.3.1.16
   Acetyl-CoA + Dodecanoyl-CoA (n-C12:0CoA) <-> 3-Oxotetradecanoyl-CoA + CoA  (cytosol)
   Genes: SAG0105_RS116920

6. acetyl-CoA C-acyltransferase (tetradecanoyl-CoA) (r), EC 2.3.1.16
   Acetyl-CoA + Tetradecanoyl-CoA (n-C14:0CoA) <-> 3-oxopalmitoyl-CoA(4-) + CoA  (cytosol)
   Genes: SAG0105_RS116920

7. Acetyl Coenzyme A Acp Transacylase, EC 2.3.1.38
   acyl carrier protein + Acetyl-CoA <-> Acetyl-ACP + CoA  (cytosol)
   Genes: (SAG0105_RS115935 or SAG0105_RS115475) and SAG0105_RS115910

8. (3S)-3-Hydroxyacyl-CoA:NAD+ oxidoreductase
   (S)-3-Hydroxyacyl-CoA + NAD+ <-> 3-Oxoacyl-CoA + H+ + NADH  (cytosol)
   Genes: SAG0105_RS114165

9. (S)-3-Hydroxybutanoyl-CoA:NADP+ oxidoreductase
   3-Hydroxybutanoyl-CoA + NADP+ <-> Acetoacetyl-CoA + 2 H+ + NADPH  (cytosol)
   Genes: SAG0105_RS114165 or WP_000153121.1

10. Malonyl Coenzyme A-Acp Transacylase, EC 2.3.1.85
   acyl carrier protein + Malonyl-CoA <-> CoA + Malonyl-[acyl-carrier protein]  (cytosol)
   Genes: SAG0105_RS115925 or WP_001044787.1

11. Palmitoyl-CoA:retinol O-acyltransferase
   O2 + Palmitoyl-CoA (n-C16:0CoA) + All-trans-Retinol -> Retinyl Palmitate + CoA + H2O  (cytosol)
   Genes: SAG0105_RS112570 or WP_032456148.1

Genes: SAG0105_RS116920, WP_000796102.1, SAG0105_RS115935, SAG0105_RS115475, SAG0105_RS115910, SAG0105_RS114165, WP_000153121.1, SAG0105_RS115925, WP_001044787.1, SAG0105_RS112570, WP_032456148.1